Glycerolipid metabolism in Lacticaseibacillus rhamnosus
Subsystem of Lactobacillus rhamnosus strain Lrh7 (Tjmoutinho/Lactobacillus), a genome-scale metabolic model of Lacticaseibacillus rhamnosus. It holds 3 reactions and 5 genes.
The model file names no subsystems; reactions are grouped by the subsystem or pathway that their identifiers have in BiGG, VMH, KEGG or MetaCyc, so a group may be only a fragment of its pathway.

1. glycerol:NAD+ 2-oxidoreductase, EC 1.1.1.6
   NAD + Glycerol ⇌ NADH + H+ + Glycerone  (cytosol)
   Genes: 47715_._152_._peg_._2151 or 47715_._152_._peg_._2151

2. ATP:glycerol 3-phosphotransferase, EC 2.7.1.30
   ATP + Glycerol ⇌ ADP + H+ + Glycerol-3-phosphate  (cytosol)
   Genes: 47715_._152_._peg_._2388 or 47715_._152_._peg_._983

3. Glycerol:NAD+ oxidoreductase, EC 1.1.1.-, 1.1.1.1, 1.1.1.21
   NAD + Glycerol ⇌ NADH + H+ + D-Glyceraldehyde  (cytosol)
   Genes: 47715_._152_._peg_._1518 or 47715_._152_._peg_._2638